Threonine and Lysine Metabolism in Zymomonas mobilis subsp. mobilis ZM4 = ATCC 31821
Subsystem of iZM4_478 (danlab-uw/zmRBA), a genome-scale metabolic model of Zymomonas mobilis subsp. mobilis ZM4 = ATCC 31821. It holds 14 reactions and 15 genes.

reaction | equation | compartment | EC | gene rule | PMID
aspartate kinase | L-Aspartate + ATP <-> 4-Phospho-L-aspartate + ADP | cytoplasm | 2.7.2.4 | ZMO1653 | -
aspartate-semialdehyde dehydrogenase | L-Aspartate 4-semialdehyde + NADP+ + Phosphate <-> 4-Phospho-L-aspartate + H+ + NADPH | cytoplasm | 1.2.1.11 | ZMO1407 | -
homoserine dehydrogenase (NADPH) | L-Homoserine + NADP+ <-> L-Aspartate 4-semialdehyde + H+ + NADPH | cytoplasm | 1.1.1.3 | ZMO0483 | -
dihydrodipicolinate synthase | L-Aspartate 4-semialdehyde + Pyruvate -> 2,3-Dihydrodipicolinate + 2 H2O + H+ | cytoplasm | 4.3.3.7 | ZMO0720 or ZMO1853 | -
dihydrodipicolinate reductase (NADPH) | 2,3-Dihydrodipicolinate + H+ + NADPH -> NADP+ + 2,3,4,5-Tetrahydrodipicolinate | cytoplasm | 1.17.1.8 | ZMO0707 | -
tetrahydrodipicolinate succinylase | H2O + Succinyl-CoA + 2,3,4,5-Tetrahydrodipicolinate -> CoA + N-Succinyl-2-L-amino-6-oxoheptanedioate | cytoplasm | 2.3.1.117 | ZMO0431 | -
succinyldiaminopimelate transaminase | 2-Oxoglutarate + N-Succinyl-LL-2,6-diaminoheptanedioate <-> L-Glutamate + N-Succinyl-2-L-amino-6-oxoheptanedioate | cytoplasm | 2.6.1.17 | ZMO0408 | -
homoserine kinase | ATP + L-Homoserine -> ADP + H+ + O-Phospho-L-homoserine | cytoplasm | 2.7.1.39 | ZMO1600 | -
threonine synthase | H2O + O-Phospho-L-homoserine -> Phosphate + L-Threonine | cytoplasm | 4.2.3.1 | ZMO1891 | -
Threonine aldolase | L-Threonine -> Acetaldehyde + Glycine | cytoplasm | 4.1.2.5 | ZMO1201 or ZMO1347 | -
succinyl-diaminopimelate desuccinylase | H2O + N-Succinyl-LL-2,6-diaminoheptanedioate -> LL-2,6-Diaminoheptanedioate + Succinate | cytoplasm | 3.5.1.18 | ZMO1632 | -
diaminopimelate epimerase | LL-2,6-Diaminoheptanedioate <-> meso-2,6-Diaminoheptanedioate | cytoplasm | 5.1.1.7 | ZMO1072 | -
diaminopimelate decarboxylase | meso-2,6-Diaminoheptanedioate + H+ -> CO2 + L-Lysine | cytoplasm | 4.1.1.20 | ZMO1768 | -
L-allo-Threonine Aldolase | L-Allo-threonine -> Acetaldehyde + Glycine | cytoplasm | 4.1.2.5 | ZMO1201 or ZMO1347 | -

Genes: ZMO1407, ZMO1653, ZMO1768, ZMO1072, ZMO0707, ZMO0720, ZMO1853, ZMO0483, ZMO1600, ZMO1632, ZMO0408, ZMO0431, ZMO1201, ZMO1347, ZMO1891